One subsystem of unknown_taxon_SEED_model (freiburgermsu/CommScores), a genome-scale metabolic model of an organism or community that the file does not name: 10 reactions and 14 genes.
The model file names no subsystems; reactions are grouped by the subsystem or pathway that their identifiers have in BiGG, VMH, KEGG or MetaCyc, so a group may be only a fragment of its pathway.

1. L lysine carboxy lyase cadaverine forming, EC 4.1.1.18
   L-Lysine + H+ => CO2 + Cadaverine  (cytosol)
   Genes: PH_S13_assembly.RAST.CDS.396 or PH_S13_assembly.RAST.CDS.396_mRNA

2. L-lysine,NADPH:oxygen oxidoreductase (6-hydroxylating), EC 1.14.13.59
   NADPH + O2 + L-Lysine => H2O + NADP + N6-Hydroxy-L-lysine  (cytosol)
   Genes: PH_S13_assembly.RAST.CDS.1200

3. Acetyl-CoA:N6-hydroxy-L-lysine 6-acetyltransferase, EC 2.3.1.102
   Acetyl-CoA + N6-Hydroxy-L-lysine => CoA + N6-Acetyl-N6-hydroxylysine  (cytosol)
   Genes: PH_S13_assembly.RAST.CDS.4990

4. L-Lysine 2,3-aminomutase, EC 5.4.3.2
   L-Lysine <=> L-beta-Lysine  (cytosol)
   Genes: PH_S13_assembly.RAST.CDS.3880 or PH_S13_assembly.RAST.CDS.3880_mRNA

5. L-Pipecolate:oxygen 1,6-oxidoreductase, EC 1.5.3.7
   O2 + L-Pipecolate => H2O2 + H+ + delta1-Piperideine-6-L-carboxylate  (cytosol)
   Genes: PH_S13_assembly.RAST.CDS.1671 or PH_S13_assembly.RAST.CDS.1671_mRNA

6. L-Lysine:oxygen 2-oxidoreductase (decarboxylating), EC 1.13.12.2
   O2 + L-Lysine => H2O + CO2 + 5-Aminopentanamide  (cytosol)
   Genes: PH_S13_assembly.RAST.CDS.6261 or PH_S13_assembly.RAST.CDS.6261_mRNA

7. 5-Aminopentanamide amidohydrolase, EC 3.5.1.30
   H2O + 5-Aminopentanamide => NH3 + 5-Aminopentanoate  (cytosol)
   Genes: PH_S13_assembly.RAST.CDS.6262

8. 5-Aminopentanoate:2-oxoglutarate aminotransferase, EC 2.6.1.48
   2-Oxoglutarate + 5-Aminopentanoate <=> L-Glutamate + 5-Oxopentanoate  (cytosol)
   Genes: PH_S13_assembly.RAST.CDS.1307

9. glutarate-semialdehyde:NAD+ oxidoreductase, EC 1.2.1.20
   H2O + NAD + 5-Oxopentanoate => NADH + 2 H+ + Glutarate  (cytosol)
   Genes: PH_S13_assembly.RAST.CDS.6059 or PH_S13_assembly.RAST.CDS.717

10. 6-Amino-2-oxohexanoate cyclation
   2-Oxo-6-aminocaproate => H2O + H+ + delta1-Piperideine-2-carboxylate  (cytosol)
   Genes: unknown gene

Genes: PH_S13_assembly.RAST.CDS.396, PH_S13_assembly.RAST.CDS.396_mRNA, PH_S13_assembly.RAST.CDS.6059, PH_S13_assembly.RAST.CDS.717, PH_S13_assembly.RAST.CDS.1200, PH_S13_assembly.RAST.CDS.3880, PH_S13_assembly.RAST.CDS.3880_mRNA, PH_S13_assembly.RAST.CDS.1671, PH_S13_assembly.RAST.CDS.1671_mRNA, PH_S13_assembly.RAST.CDS.4990, PH_S13_assembly.RAST.CDS.1307, PH_S13_assembly.RAST.CDS.6261, PH_S13_assembly.RAST.CDS.6261_mRNA, PH_S13_assembly.RAST.CDS.6262

Subsystem: Lysine degradation